PEP-dependent transporter in an organism or community that the file does not name
Subsystem of SRR9220216.asm1 (Gibbons-Lab/2021_microbiome_course_data), a genome-scale metabolic model of an organism or community that the file does not name. It holds 5 reactions and 15 genes.
The model file names no subsystems; reactions are grouped by the subsystem or pathway that their identifiers have in BiGG, VMH, KEGG or MetaCyc, so a group may be only a fragment of its pathway.

1. CELLBpts_2
   Cellobiose [extracellular space] + 2 H+ [cytosol] + Phosphoenolpyruvate [cytosol] → Cellobiose 6 phosphate C12H21O14P [cytosol] + Pyruvate [cytosol]
   Genes: k141_113_27 or (k141_113_27 and k141_113_28) or (k141_113_26 and k141_119_45 and k141_119_46) or (k141_113_27 and k141_119_44 and k141_119_46)

2. DACHpts
   Diacetylchitobiose [extracellular space] + Phosphoenolpyruvate [cytosol] → Diacetylchitobiose-6-phosphate [cytosol] + Pyruvate [cytosol]
   Genes: k141_113_28 and k141_119_44 and k141_119_45

3. GLCADpts
   Alpha D-glucose [extracellular space] + Phosphoenolpyruvate [cytosol] → Alpha-D-glucose 6 phosphate [cytosol] + Pyruvate [cytosol]
   Genes: k141_228_40 or k141_230_43 or (k141_228_40 and k141_259_15) or (k141_259_15 and k141_271_59)

4. D-sorbitol transport via PEP:Pyr PTS (SBTpts)
   Phosphoenolpyruvate [cytosol] + D-Sorbitol [extracellular space] → Pyruvate [cytosol] + D-Sorbitol 6-phosphate [cytosol]
   Genes: k141_259_14 or (k141_71_42 and k141_71_43) or (k141_71_41 and k141_71_42 and k141_71_43)

5. TGTpts
   Phosphoenolpyruvate [cytosol] + Tagatose [extracellular space] → Pyruvate [cytosol] + D-Tagatose 6-phosphate [cytosol]
   Genes: k141_208_23